One subsystem of AGORA2 Staphylococcus aureus M1563, a genome-scale metabolic model of Staphylococcus aureus M1563, version 2.01: 6 reactions and 5 genes.

1. Dimethylallyltranstransferase, EC 2.5.1.1
   Dimethylallyl diphosphate + Isopentenyl diphosphate → Geranyl diphosphate + Diphosphate  (cytosol)
   Genes: unknown gene and UEO_RS12035 and unknown genes
   Rhea 22411; KEGG R01658; MetaNetX MNXR97512

2. Geranyltranstransferase, EC 2.5.1.10
   Geranyl diphosphate + Isopentenyl diphosphate → Farnesyl diphosphate + Diphosphate  (cytosol)
   Genes: UEO_RS12035 and unknown genes
   Rhea 19364; KEGG R02003; MetaNetX MNXR99634

3. farnesyl-diphosphate:farnesyl-diphosphate farnesyltransferase (4,4-diapophytoene forming)
   2 Farnesyl diphosphate → Dehydrosqualene + 2 Diphosphate  (cytosol)
   Genes: UEO_RS17235
   MetaNetX MNXR67183

4. Farnesyltranstransferase, EC 2.5.1.29
   Farnesyl diphosphate + Isopentenyl diphosphate → 2-trans,6-trans,10-trans-geranylgeranyl diphosphate(3-) + Diphosphate  (cytosol)
   Genes: UEO_RS11785 or UEO_RS11795
   MetaNetX MNXR55435

5. Farnesyltranstransferase (Trans, Trans, Cis-Geranylgeranyl Diphosphate-Generating), EC 2.5.1.-
   Farnesyl diphosphate + Isopentenyl diphosphate → Diphosphate + trans,trans,cis-Geranylgeranyl diphosphate  (cytosol)
   Genes: UEO_RS10760
   MetaNetX MNXR99666

6. (R)-Mevalonate:NADP+ Oxidoreductase (Coa Acylating), EC 1.1.1.34
   CoA + (R)-mevalonate + 2 NADP+ ⇌ 2 H+ + Hydroxymethylglutaryl-CoA + 2 NADPH  (cytosol)
   MetaNetX MNXR2981

Subsystem: Cholesterol metabolism